Transport, mitochondrion to mitochondrial membrane in Yarrowia lipolytica CLIB122
Subsystem of blankName (SysBioChalmers/Yarrowia_Multifactor), a genome-scale metabolic model of Yarrowia lipolytica CLIB122. It holds 12 reactions.

1. CMP transport, mitochondrion-mitochondrial membrane
   CMP [mitochondrion] -> CMP [mitochondrial membrane]

2. CMP transport, mitochondrion-mitochondrial membrane (reversible)
   CMP [mitochondrial membrane] -> CMP [mitochondrion]

3. phosphate transport, mitochondrion-mitochondrial membrane
   phosphate [mitochondrion] -> phosphate [mitochondrial membrane]

4. phosphate transport, mitochondrion-mitochondrial membrane (reversible)
   phosphate [mitochondrial membrane] -> phosphate [mitochondrion]

5. diphosphate transport, mitochondrion-mitochondrial membrane
   diphosphate [mitochondrion] -> diphosphate [mitochondrial membrane]

6. diphosphate transport, mitochondrion-mitochondrial membrane (reversible)
   diphosphate [mitochondrial membrane] -> diphosphate [mitochondrion]

7. H+ transport, mitochondrion-mitochondrial membrane
   H+_p+1 [mitochondrion] -> H+_p+1 [mitochondrial membrane]

8. H+ transport, mitochondrion-mitochondrial membrane (reversible)
   H+_p+1 [mitochondrial membrane] -> H+_p+1 [mitochondrion]

9. glycerol 3-phosphate transport, mitochondrion-mitochondrial membrane
   glycerol 3-phosphate [mitochondrion] -> glycerol 3-phosphate [mitochondrial membrane]

10. glycerol 3-phosphate transport, mitochondrion-mitochondrial membrane (reversible)
   glycerol 3-phosphate [mitochondrial membrane] -> glycerol 3-phosphate [mitochondrion]

11. CTP transport, mitochondrion-mitochondrial membrane
   CTP [mitochondrion] -> CTP [mitochondrial membrane]

12. CTP transport, mitochondrion-mitochondrial membrane (reversible)
   CTP [mitochondrial membrane] -> CTP [mitochondrion]